# Metabolic pathways - Streptomyces violaceus (part 2 of 10)
KEGG pathway sjn01100
Organism: Streptomyces violaceus (Prokaryotes > Bacteria > Actinomycetota > Streptomyces)
Projected from a reference pathway through KEGG orthologs, so not all of it need apply to this organism.

Cobalamin biosynthesis, cobyrinate a,c-diamide => cobalamin (module M00122, complete in this genome)
Step 3: Adenosyl cobyrinate hexaamide <=> Adenosyl cobinamide. ATP + Adenosyl cobyrinate hexaamide + (R)-1-Aminopropan-2-ol <=> ADP + Orthophosphate + Adenosyl cobinamide (R07302, EC 6.3.1.10). Catalysed by adenosylcobinamide-phosphate synthase: RI060_33055.
Step 4: Adenosyl cobinamide <=> Adenosyl cobinamide phosphate. Adenosyl cobinamide + ATP <=> Adenosyl cobinamide phosphate + ADP (R05221, EC 2.7.1.156). Catalysed by adenosylcobinamide kinase / adenosylcobinamide-phosphate guanylyltransferase: RI060_31060. Alternatively: Adenosyl cobinamide + GTP <=> Adenosyl cobinamide phosphate + GDP (R06558, EC 2.7.1.156). Catalysed by adenosylcobinamide kinase / adenosylcobinamide-phosphate guanylyltransferase: RI060_31060.
* Alternative to steps 3-4: Adenosyl cobyrinate hexaamide <=> Adenosyl cobinamide phosphate. Adenosyl cobyrinate hexaamide + D-1-Aminopropan-2-ol O-phosphate + ATP <=> Adenosyl cobinamide phosphate + ADP + Orthophosphate (R06529, EC 6.3.1.10). Catalysed by adenosylcobinamide-phosphate synthase: RI060_33055.
Step 5: Adenosyl cobinamide phosphate <=> Adenosine-GDP-cobinamide. Adenosyl cobinamide phosphate + GTP <=> Adenosine-GDP-cobinamide + Diphosphate (R05222, EC 2.7.7.62). Catalysed by adenosylcobinamide kinase / adenosylcobinamide-phosphate guanylyltransferase: RI060_31060.
Step 6: New starting compound: Dimethylbenzimidazole <=> N1-(5-Phospho-alpha-D-ribosyl)-5,6-dimethylbenzimidazole. Nicotinate D-ribonucleotide + Dimethylbenzimidazole <=> Nicotinate + N1-(5-Phospho-alpha-D-ribosyl)-5,6-dimethylbenzimidazole + H+ (R04148, EC 2.4.2.21). Catalysed by nicotinate-nucleotide--dimethylbenzimidazole phosphoribosyltransferase: cobT (RI060_31050), cobT (RI060_34705).
Step 7: N1-(5-Phospho-alpha-D-ribosyl)-5,6-dimethylbenzimidazole <=> alpha-Ribazole. N1-(5-Phospho-alpha-D-ribosyl)-5,6-dimethylbenzimidazole + H2O <=> alpha-Ribazole + Orthophosphate (R04594, EC 3.1.3.73). Catalysed by ribonuclease H / adenosylcobalamin/alpha-ribazole phosphatase: RI060_30175.
Step 8: Adenosine-GDP-cobinamide + alpha-Ribazole <=> Cobamide coenzyme. Cobamide coenzyme + GMP <=> Adenosine-GDP-cobinamide + alpha-Ribazole (R05223, EC 2.7.8.26). Catalysed by adenosylcobinamide-GDP ribazoletransferase: RI060_31035.

Gluconeogenesis, oxaloacetate => fructose-6P (module M00003, complete in this genome)
Step 1: Oxaloacetate <=> Phosphoenolpyruvate. GTP + Oxaloacetate <=> GDP + Phosphoenolpyruvate + CO2 (R00431, EC 4.1.1.32). Catalysed by phosphoenolpyruvate carboxykinase (GTP): RI060_14850. Alternatively: ITP + Oxaloacetate <=> IDP + Phosphoenolpyruvate + CO2 (R00726, EC 4.1.1.32). Catalysed by phosphoenolpyruvate carboxykinase (GTP): RI060_14850.
Step 2: Phosphoenolpyruvate <=> 2-Phospho-D-glycerate. Reaction R00658 (eno), as in step 9 of module M00001.
Step 3: 2-Phospho-D-glycerate <=> 3-Phospho-D-glycerate. Reaction R01518 (RI060_23255), as in step 8 of module M00001.
Step 4: 3-Phospho-D-glycerate <=> 3-Phospho-D-glyceroyl phosphate. Reaction R01512 (RI060_32425), as in step 7 of module M00001.
Step 5: 3-Phospho-D-glyceroyl phosphate <=> D-Glyceraldehyde 3-phosphate. Reaction R01061 (RI060_01070, gap), as in step 6 of module M00001.
Step 6: D-Glyceraldehyde 3-phosphate <=> Glycerone phosphate. Reaction R01015 (tpiA), as in step 5 of module M00001.
Step 7: Glycerone phosphate + D-Glyceraldehyde 3-phosphate <=> D-Fructose 1,6-bisphosphate. Reaction R01068 (fbaA, RI060_38740), as in step 4 of module M00001.
Step 8: D-Fructose 1,6-bisphosphate <=> D-Fructose 6-phosphate. D-Fructose 1,6-bisphosphate + H2O <=> D-Fructose 6-phosphate + Orthophosphate (R00762, EC 3.1.3.11). Catalysed by fructose-1,6-bisphosphatase II: glpX (RI060_14400).

C5 isoprenoid biosynthesis, non-mevalonate pathway (module M00096, complete in this genome)
Step 1: D-Glyceraldehyde 3-phosphate + Pyruvate <=> 1-Deoxy-D-xylulose 5-phosphate. Pyruvate + D-Glyceraldehyde 3-phosphate <=> 1-Deoxy-D-xylulose 5-phosphate + CO2 (R05636, EC 2.2.1.7). Catalysed by 1-deoxy-D-xylulose-5-phosphate synthase: dxs (RI060_05725), dxs (RI060_09500).
Step 2: 1-Deoxy-D-xylulose 5-phosphate <=> 2-C-Methyl-D-erythritol 4-phosphate. 2-C-Methyl-D-erythritol 4-phosphate + NADP+ <=> 1-Deoxy-D-xylulose 5-phosphate + NADPH + H+ (R05688, EC 1.1.1.267). Catalysed by 1-deoxy-D-xylulose-5-phosphate reductoisomerase: dxr (RI060_11080).
Step 3: 2-C-Methyl-D-erythritol 4-phosphate <=> 4-(Cytidine 5'-diphospho)-2-C-methyl-D-erythritol. 2-C-Methyl-D-erythritol 4-phosphate + CTP <=> 4-(Cytidine 5'-diphospho)-2-C-methyl-D-erythritol + Diphosphate (R05633, EC 2.7.7.60). Catalysed by 2-C-methyl-D-erythritol 4-phosphate cytidylyltransferase: ispD (RI060_23305).
Step 4: 4-(Cytidine 5'-diphospho)-2-C-methyl-D-erythritol <=> 2-Phospho-4-(cytidine 5'-diphospho)-2-C-methyl-D-erythritol. 4-(Cytidine 5'-diphospho)-2-C-methyl-D-erythritol + ATP <=> 2-Phospho-4-(cytidine 5'-diphospho)-2-C-methyl-D-erythritol + ADP (R05634, EC 2.7.1.148). Catalysed by 4-diphosphocytidyl-2-C-methyl-D-erythritol kinase: RI060_24990.
Step 5: 2-Phospho-4-(cytidine 5'-diphospho)-2-C-methyl-D-erythritol <=> 2-C-Methyl-D-erythritol 2,4-cyclodiphosphate. 2-Phospho-4-(cytidine 5'-diphospho)-2-C-methyl-D-erythritol <=> 2-C-Methyl-D-erythritol 2,4-cyclodiphosphate + CMP (R05637, EC 4.6.1.12). Catalysed by 2-C-methyl-D-erythritol 2,4-cyclodiphosphate synthase: ispF (RI060_23310).
Step 6: 2-C-Methyl-D-erythritol 2,4-cyclodiphosphate <=> 1-Hydroxy-2-methyl-2-butenyl 4-diphosphate. 2-C-Methyl-D-erythritol 2,4-cyclodiphosphate + 2 Reduced ferredoxin <=> 1-Hydroxy-2-methyl-2-butenyl 4-diphosphate + H2O + 2 Oxidized ferredoxin (R08689, EC 1.17.7.1). Catalysed by (E)-4-hydroxy-3-methylbut-2-enyl-diphosphate synthase: ispG (RI060_05730), ispG (RI060_11070). Alternatively: 1-Hydroxy-2-methyl-2-butenyl 4-diphosphate + H2O + Oxidized flavodoxin <=> 2-C-Methyl-D-erythritol 2,4-cyclodiphosphate + Reduced flavodoxin (R10859, EC 1.17.7.3). Catalysed by (E)-4-hydroxy-3-methylbut-2-enyl-diphosphate synthase: ispG.
Step 7: 1-Hydroxy-2-methyl-2-butenyl 4-diphosphate <=> Isopentenyl diphosphate. 1-Hydroxy-2-methyl-2-butenyl 4-diphosphate + 2 Reduced ferredoxin + 2 H+ <=> Isopentenyl diphosphate + 2 Oxidized ferredoxin + H2O (R05884, EC 1.17.7.4). Catalysed by 4-hydroxy-3-methylbut-2-en-1-yl diphosphate reductase: RI060_14375.
Step 8: Isopentenyl diphosphate <=> Dimethylallyl diphosphate (R01123, EC 5.3.3.2). Catalysed by isopentenyl-diphosphate Delta-isomerase: idi (RI060_05820).

Heme biosynthesis, bacteria, glutamyl-tRNA => coproporphyrin III => heme (module M00926, complete in this genome)
Step 1: L-Glutamyl-tRNA(Glu) <=> (S)-4-Amino-5-oxopentanoate. L-Glutamyl-tRNA(Glu) + NADPH + H+ <=> (S)-4-Amino-5-oxopentanoate + tRNA(Glu) + NADP+ (R04109, EC 1.2.1.70). Catalysed by glutamyl-tRNA reductase: RI060_17760.
Step 2: (S)-4-Amino-5-oxopentanoate <=> 5-Aminolevulinate. 5-Aminolevulinate <=> (S)-4-Amino-5-oxopentanoate (R02272, EC 5.4.3.8). Catalysed by glutamate-1-semialdehyde 2,1-aminomutase: hemL (RI060_17460), RI060_36300.
Step 3: 5-Aminolevulinate <=> Porphobilinogen. 2 5-Aminolevulinate <=> Porphobilinogen + 2 H2O (R00036, EC 4.2.1.24). Catalysed by porphobilinogen synthase: hemB (RI060_17740).
Step 4: Porphobilinogen <=> Hydroxymethylbilane. 4 Porphobilinogen + H2O <=> Hydroxymethylbilane + 4 Ammonia (R00084, EC 2.5.1.61). Catalysed by hydroxymethylbilane synthase: hemC (RI060_17755), hemC (RI060_41215).
Step 5: Hydroxymethylbilane <=> Uroporphyrinogen III. Hydroxymethylbilane <=> Uroporphyrinogen III + H2O (R03165, EC 4.2.1.75). Catalysed by uroporphyrinogen-III synthase: RI060_26010; uroporphyrinogen III methyltransferase / synthase: RI060_17750.
Step 6: Uroporphyrinogen III <=> Coproporphyrinogen III. Uroporphyrinogen III <=> Coproporphyrinogen III + 4 CO2 (R03197, EC 4.1.1.37). Catalysed by uroporphyrinogen decarboxylase: hemE (RI060_09375).
Step 7: Coproporphyrinogen III <=> Coproporphyrin III. Coproporphyrinogen III + 3 Oxygen <=> Coproporphyrin III + 3 Hydrogen peroxide (R04178, EC 1.3.3.15). Catalysed by protoporphyrinogen/coproporphyrinogen III oxidase: RI060_04445, hemG (RI060_09340).
Step 8: Coproporphyrin III <=> Fe-coproporphyrin III. Fe-coproporphyrin III + 2 H+ <=> Coproporphyrin III + Fe2+ (R11329, EC 4.99.1.9). Catalysed by protoporphyrin/coproporphyrin ferrochelatase: RI060_10340.
Step 9: Fe-coproporphyrin III <=> Heme. Fe-coproporphyrin III + 2 Hydrogen peroxide <=> Heme + 2 CO2 + 4 H2O (R11522, EC 1.3.98.5). Catalysed by hydrogen peroxide-dependent heme synthase: hemQ (RI060_09335).

Deoxyribonucleotide biosynthesis, ADP/GDP/CDP/UDP => dATP/dGTP/dCTP/dUTP (module M00053, complete in this genome)
Step 1: ADP <=> dADP. dADP + Thioredoxin disulfide + H2O <=> Thioredoxin + ADP (R02017, EC 1.17.4.1). Catalysed by ribonucleoside-diphosphate reductase alpha chain: RI060_10580, RI060_13580; ribonucleoside-diphosphate reductase beta chain: RI060_13585.
Step 2: dADP <=> dATP. ATP + dADP <=> ADP + dATP (R01137, EC 2.7.4.6). Catalysed by nucleoside-diphosphate kinase: ndk (RI060_27985).
Step 3: New starting compound: GDP <=> dGDP. dGDP + Thioredoxin disulfide + H2O <=> GDP + Thioredoxin (R02019, EC 1.17.4.1). Catalysed by ribonucleoside-diphosphate reductase alpha chain: RI060_10580, RI060_13580; ribonucleoside-diphosphate reductase beta chain: RI060_13585.
Step 4: dGDP <=> dGTP. ATP + dGDP <=> ADP + dGTP (R01857, EC 2.7.4.6). Catalysed by nucleoside-diphosphate kinase: ndk.
Step 5: New starting compound: CDP <=> dCDP. dCDP + Thioredoxin disulfide + H2O <=> Thioredoxin + CDP (R02024, EC 1.17.4.1). Catalysed by ribonucleoside-diphosphate reductase alpha chain: RI060_10580, RI060_13580; ribonucleoside-diphosphate reductase beta chain: RI060_13585.
Step 6: dCDP <=> dCTP. ATP + dCDP <=> ADP + dCTP (R02326, EC 2.7.4.6). Catalysed by nucleoside-diphosphate kinase: ndk.
Step 7: New starting compound: UDP <=> dUDP. dUDP + Thioredoxin disulfide + H2O <=> Thioredoxin + UDP (R02018, EC 1.17.4.1). Catalysed by ribonucleoside-diphosphate reductase alpha chain: RI060_10580, RI060_13580; ribonucleoside-diphosphate reductase beta chain: RI060_13585.
Step 8: dUDP <=> dUTP. ATP + dUDP <=> ADP + dUTP (R02331, EC 2.7.4.6). Catalysed by nucleoside-diphosphate kinase: ndk.

Nogalavinone/aklavinone biosynthesis, deoxynogalonate/deoxyaklanonate => nogalavinone/aklavinone (module M00781, complete in this genome)
Step 1: Deoxynogalonate <=> Nogalonate. Deoxynogalonate + Oxygen <=> Nogalonate + H2O (R09327, EC 1.13.12.22). Catalysed by deoxynogalonate / 12-deoxyaklanonic acid monooxygenase: RI060_18285.
Step 2: Nogalonate <=> Methyl nogalonate. Nogalonate + S-Adenosyl-L-methionine <=> Methyl nogalonate + S-Adenosyl-L-homocysteine (R06675, EC 2.1.1.-). Catalysed by O-methyltransferase / aklanonic acid methyltransferase: RI060_18400.
Step 3: Methyl nogalonate <=> Nogalaviketone (R09328, EC 5.5.1.26). Catalysed by nogalonic acid methyl ester cyclase / aklanonic acid methyl ester cyclase: RI060_18395.
Step 4: Nogalaviketone <=> Nogalavinone. Nogalaviketone + NADPH + H+ <=> Nogalavinone + NADP+ (R09329, EC 1.1.1.-). Catalysed by nogalaviketone/aklaviketone reductase: RI060_18340.
Step 5: New starting compound: 12-Deoxyaklanonic acid <=> Aklanonate. 12-Deoxyaklanonic acid + Oxygen <=> Aklanonate + H2O (R06679, EC 1.13.12.-). Catalysed by deoxynogalonate / 12-deoxyaklanonic acid monooxygenase: RI060_18285.
Step 6: Aklanonate <=> Methyl aklanonate. Aklanonate + S-Adenosyl-L-methionine <=> Methyl aklanonate + S-Adenosyl-L-homocysteine (R06680, EC 2.1.1.288). Catalysed by O-methyltransferase / aklanonic acid methyltransferase: RI060_18400.
Step 7: Methyl aklanonate <=> Aklaviketone (R06681, EC 5.5.1.23). Catalysed by nogalonic acid methyl ester cyclase / aklanonic acid methyl ester cyclase: RI060_18395.
Step 8: Aklaviketone <=> Aklavinone. Aklaviketone + NADPH + H+ <=> Aklavinone + NADP+ (R06682, EC 1.1.1.362). Catalysed by nogalaviketone/aklaviketone reductase: RI060_18340.

Siroheme biosynthesis, glutamyl-tRNA => siroheme (module M00846, complete in this genome)
Step 1: L-Glutamyl-tRNA(Glu) <=> (S)-4-Amino-5-oxopentanoate. Reaction R04109 (RI060_17760), as in step 1 of module M00926.
Step 2: (S)-4-Amino-5-oxopentanoate <=> 5-Aminolevulinate. Reaction R02272 (hemL, RI060_36300), as in step 2 of module M00926.
Step 3: 5-Aminolevulinate <=> Porphobilinogen. Reaction R00036 (hemB), as in step 3 of module M00926.
Step 4: Porphobilinogen <=> Hydroxymethylbilane. Reaction R00084 (hemC), as in step 4 of module M00926.
Step 5: Hydroxymethylbilane <=> Uroporphyrinogen III. Reaction R03165 (RI060_26010, RI060_17750), as in step 5 of module M00926.
Step 6: Uroporphyrinogen III <=> Precorrin 2. 2 S-Adenosyl-L-methionine + Uroporphyrinogen III <=> 2 S-Adenosyl-L-homocysteine + Precorrin 2 (R03194, EC 2.1.1.107). Catalysed by uroporphyrin-III C-methyltransferase / precorrin-2 dehydrogenase / sirohydrochlorin ferrochelatase: cobA (RI060_34710); uroporphyrinogen III methyltransferase / synthase: RI060_17750.
Step 7: Precorrin 2 <=> Sirohydrochlorin. Precorrin 2 + NAD+ <=> Sirohydrochlorin + NADH + H+ (R03947, EC 1.3.1.76). Catalysed by uroporphyrin-III C-methyltransferase / precorrin-2 dehydrogenase / sirohydrochlorin ferrochelatase: cobA.
Step 8: Sirohydrochlorin <=> Siroheme. Siroheme + 2 H+ <=> Fe2+ + Sirohydrochlorin (R02864, EC 4.99.1.4). Catalysed by uroporphyrin-III C-methyltransferase / precorrin-2 dehydrogenase / sirohydrochlorin ferrochelatase: cobA.

UDP-MurNAc biosynthesis, Fru-6P => UDP-MurNAc (module M00995, complete in this genome)
Step 1: D-Fructose 6-phosphate <=> D-Glucosamine 6-phosphate. L-Glutamine + D-Fructose 6-phosphate <=> L-Glutamate + D-Glucosamine 6-phosphate (R00768, EC 2.6.1.16). Catalysed by glutamine---fructose-6-phosphate transaminase (isomerizing): RI060_13520, glmS (RI060_16085), glmS (RI060_26910).
Step 2: D-Glucosamine 6-phosphate <=> alpha-D-Glucosamine 1-phosphate. alpha-D-Glucosamine 1-phosphate <=> D-Glucosamine 6-phosphate (R02060, EC 5.4.2.10). Catalysed by phosphoglucosamine mutase: glmM (RI060_16110).
Step 3: alpha-D-Glucosamine 1-phosphate <=> N-Acetyl-alpha-D-glucosamine 1-phosphate. Acetyl-CoA + alpha-D-Glucosamine 1-phosphate <=> CoA + N-Acetyl-alpha-D-glucosamine 1-phosphate (R05332, EC 2.3.1.157). Catalysed by bifunctional UDP-N-acetylglucosamine pyrophosphorylase / glucosamine-1-phosphate N-acetyltransferase: glmU (RI060_25115).
Step 4: N-Acetyl-alpha-D-glucosamine 1-phosphate <=> UDP-N-acetyl-alpha-D-glucosamine. UTP + N-Acetyl-alpha-D-glucosamine 1-phosphate <=> Diphosphate + UDP-N-acetyl-alpha-D-glucosamine (R00416, EC 2.7.7.23). Catalysed by bifunctional UDP-N-acetylglucosamine pyrophosphorylase / glucosamine-1-phosphate N-acetyltransferase: glmU.
Step 5: UDP-N-acetyl-alpha-D-glucosamine <=> UDP-N-acetyl-3-(1-carboxyvinyl)-D-glucosamine. Phosphoenolpyruvate + UDP-N-acetyl-alpha-D-glucosamine <=> UDP-N-acetyl-3-(1-carboxyvinyl)-D-glucosamine + Orthophosphate (R00660, EC 2.5.1.7). Catalysed by UDP-N-acetylglucosamine 1-carboxyvinyltransferase: RI060_09745, murA (RI060_26045).
Step 6: UDP-N-acetyl-3-(1-carboxyvinyl)-D-glucosamine <=> UDP-N-acetylmuramate. UDP-N-acetylmuramate + NAD+ <=> UDP-N-acetyl-3-(1-carboxyvinyl)-D-glucosamine + NADH + H+ (R03191, EC 1.3.1.98). Catalysed by UDP-N-acetylmuramate dehydrogenase: RI060_16465. Alternatively: UDP-N-acetylmuramate + NADP+ <=> UDP-N-acetyl-3-(1-carboxyvinyl)-D-glucosamine + NADPH + H+ (R03192, EC 1.3.1.98). Catalysed by UDP-N-acetylmuramate dehydrogenase: RI060_16465.

Threonine biosynthesis, aspartate => homoserine => threonine (module M00018, complete in this genome)
Step 1: L-Aspartate <=> 4-Phospho-L-aspartate. Reaction R00480 (RI060_18960), as in step 1 of module M00016.
Step 2: 4-Phospho-L-aspartate <=> L-Aspartate 4-semialdehyde. Reaction R02291 (RI060_18955, RI060_27610), as in step 2 of module M00016.
Step 3: L-Aspartate 4-semialdehyde <=> L-Homoserine. L-Homoserine + NAD+ <=> L-Aspartate 4-semialdehyde + NADH + H+ (R01773, EC 1.1.1.3). Catalysed by homoserine dehydrogenase: RI060_12900. Alternatively: L-Homoserine + NADP+ <=> L-Aspartate 4-semialdehyde + NADPH + H+ (R01775, EC 1.1.1.3). Catalysed by homoserine dehydrogenase: RI060_12900.
Step 4: L-Homoserine <=> O-Phospho-L-homoserine. ATP + L-Homoserine <=> ADP + O-Phospho-L-homoserine (R01771, EC 2.7.1.39). Catalysed by homoserine kinase: thrB (RI060_12890).
Step 5: O-Phospho-L-homoserine <=> L-Threonine. O-Phospho-L-homoserine + H2O <=> L-Threonine + Orthophosphate (R01466, EC 4.2.3.1). Catalysed by threonine synthase: thrC (RI060_12895), thrC (RI060_23475).

Purine degradation, xanthine => urea (module M00546, complete in this genome)
Step 1: Xanthine <=> Urate. Xanthine + NAD+ + H2O <=> Urate + NADH + H+ (R02103, EC 1.17.1.4). Catalysed by xanthine dehydrogenase YagR molybdenum-binding subunit: RI060_01840, RI060_03715, RI060_37230, RI060_37860, RI060_37900; xanthine dehydrogenase YagS FAD-binding subunit: RI060_01835, RI060_03720, RI060_37855, RI060_37905; xanthine dehydrogenase YagT iron-sulfur-binding subunit: RI060_01830, RI060_03725, RI060_37220, RI060_37850, RI060_37910.
Step 2: Urate <=> 5-Hydroxyisourate. Urate + Oxygen + H2O <=> 5-Hydroxyisourate + Hydrogen peroxide (R02106, EC 1.7.3.3). Catalysed by urate oxidase: pucL (RI060_08015).
Step 3: 5-Hydroxyisourate <=> 5-Hydroxy-2-oxo-4-ureido-2,5-dihydro-1H-imidazole-5-carboxylate. 5-Hydroxyisourate + H2O <=> 5-Hydroxy-2-oxo-4-ureido-2,5-dihydro-1H-imidazole-5-carboxylate (R06601, EC 3.5.2.17). Catalysed by 5-hydroxyisourate hydrolase: uraH (RI060_08020).
Step 4: 5-Hydroxy-2-oxo-4-ureido-2,5-dihydro-1H-imidazole-5-carboxylate <=> (S)-Allantoin. 5-Hydroxy-2-oxo-4-ureido-2,5-dihydro-1H-imidazole-5-carboxylate <=> (S)-Allantoin + CO2 (R06604, EC 4.1.1.97). Catalysed by 2-oxo-4-hydroxy-4-carboxy-5-ureidoimidazoline decarboxylase: uraD (RI060_08025), RI060_15390.
Step 5: (S)-Allantoin <=> Allantoate. (S)-Allantoin + H2O <=> Allantoate (R02425, EC 3.5.2.5). Catalysed by allantoinase: allB (RI060_07895).
Step 6: Allantoate <=> Urea. Allantoate + H2O <=> (S)-Ureidoglycolate + Urea (R02422, EC 3.5.3.4). Catalysed by allantoicase: alc (RI060_07890).

Pyrimidine deoxyribonucleotide biosynthesis, UDP => dTTP (module M00938, complete in this genome)
Step 1: UDP <=> dUDP. Reaction R02018 (RI060_10580, RI060_13580, RI060_13585), as in step 7 of module M00053.
Step 2: dUDP <=> dUTP. Reaction R02331 (ndk), as in step 8 of module M00053.
Step 3: dUTP <=> dUMP. dUTP + H2O <=> dUMP + Diphosphate (R02100, EC 3.6.1.23). Catalysed by dUTP diphosphatase: dut (RI060_10295).
Step 4: dUMP <=> dTMP. 5,10-Methylenetetrahydrofolate + dUMP + NADPH + H+ <=> Tetrahydrofolate + dTMP + NADP+ (R06613, EC 2.1.1.148). Catalysed by thymidylate synthase (FAD): thyX (RI060_10920).
Step 5: dTMP <=> dTDP. ATP + dTMP <=> ADP + dTDP (R02094, EC 2.7.4.9). Catalysed by dTMP kinase: tmk (RI060_18675).
Step 6: dTDP <=> dTTP. ATP + dTDP <=> ADP + dTTP (R02093, EC 2.7.4.6). Catalysed by nucleoside-diphosphate kinase: ndk.

Adenine ribonucleotide degradation, AMP => Urate (module M00958, complete in this genome)
Step 1: AMP <=> IMP. Reaction R00181. No gene is listed for this step.
Step 2: IMP <=> Inosine. IMP + H2O <=> Inosine + Orthophosphate (R01126, EC 3.1.3.5). Catalysed by 5'-nucleotidase: RI060_22815; 5'-nucleotidase: RI060_26620.
Step 3: From the substrate of step 1: AMP <=> Adenosine. AMP + H2O <=> Adenosine + Orthophosphate (R00183, EC 3.1.3.5). Catalysed by 5'-nucleotidase: RI060_22815; 5'-nucleotidase: RI060_26620.
Step 4: Adenosine <=> Inosine. Adenosine + H2O <=> Inosine + Ammonia (R01560, EC 3.5.4.4). Catalysed by adenosine deaminase: RI060_15185, RI060_16460, RI060_40725; purine-nucleoside/S-methyl-5'-thioadenosine phosphorylase / adenosine deaminase: pgeF (RI060_31550).
Step 5: Inosine <=> Hypoxanthine. Inosine + Orthophosphate <=> Hypoxanthine + alpha-D-Ribose 1-phosphate (R01863, EC 2.4.2.1). Catalysed by purine-nucleoside phosphorylase: RI060_15095; purine-nucleoside/S-methyl-5'-thioadenosine phosphorylase / adenosine deaminase: pgeF.
Step 6: Hypoxanthine <=> Xanthine. Hypoxanthine + NAD+ + H2O <=> Xanthine + NADH + H+ (R01768, EC 1.17.1.4). Catalysed by xanthine dehydrogenase YagR molybdenum-binding subunit: RI060_01840, RI060_03715, RI060_37230, RI060_37860, RI060_37900; xanthine dehydrogenase YagS FAD-binding subunit: RI060_01835, RI060_03720, RI060_37855, RI060_37905; xanthine dehydrogenase YagT iron-sulfur-binding subunit: RI060_01830, RI060_03725, RI060_37220, RI060_37850, RI060_37910.
Step 7: Xanthine <=> Urate. Reaction R02103 (RI060_01840, RI060_03715, RI060_37230, RI060_37860, RI060_37900, RI060_01835, RI060_03720, RI060_37855, RI060_37905, RI060_01830, RI060_03725, RI060_37220, RI060_37850, RI060_37910), as in step 1 of module M00546.

Menaquinone biosynthesis, futalosine pathway (module M00930, complete in this genome)
Step 1: Chorismate <=> 3-[(1-Carboxyvinyl)oxy]benzoate. Chorismate <=> 3-[(1-Carboxyvinyl)oxy]benzoate + H2O (R10666, EC 4.2.1.151). Catalysed by chorismate dehydratase: RI060_17260.
Step 2: 3-[(1-Carboxyvinyl)oxy]benzoate <=> 6-Amino-6-deoxyfutalosine. S-Adenosyl-L-methionine + 3-[(1-Carboxyvinyl)oxy]benzoate + H2O <=> 6-Amino-6-deoxyfutalosine + L-Methionine + HCO3- (R10667, EC 2.5.1.120). Catalysed by aminodeoxyfutalosine synthase: mqnE (RI060_17345).
Step 3: 6-Amino-6-deoxyfutalosine <=> Futalosine. 6-Amino-6-deoxyfutalosine + H2O <=> Futalosine + Ammonia (R10695, EC 3.5.4.40). Catalysed by aminodeoxyfutalosine deaminase: RI060_11235.
Step 4: Futalosine <=> Dehypoxanthine futalosine. Futalosine + H2O <=> Dehypoxanthine futalosine + Hypoxanthine (R08587, EC 3.2.2.26). Catalysed by futalosine hydrolase: RI060_23645.
Step 5: Dehypoxanthine futalosine <=> Cyclic dehypoxanthine futalosine. Dehypoxanthine futalosine + S-Adenosyl-L-methionine <=> Cyclic dehypoxanthine futalosine + 5'-Deoxyadenosine + L-Methionine (R08588, EC 1.21.98.1). Catalysed by cyclic dehypoxanthinyl futalosine synthase: mqnC (RI060_16920).
Step 6: Cyclic dehypoxanthine futalosine <=> 1,4-Dihydroxy-6-naphthoate. Cyclic dehypoxanthine futalosine <=> 1,4-Dihydroxy-6-naphthoate + Glycerone (R08589, EC 4.1.99.29). Catalysed by 5,8-dihydroxy-2-naphthoate synthase: RI060_23640.

Ornithine-ammonia cycle (module M00978, complete in this genome)
Step 1: Ammonia <=> L-Glutamine. ATP + L-Glutamate + Ammonia <=> ADP + Orthophosphate + L-Glutamine (R00253, EC 6.3.1.2). Catalysed by glutamine synthetase: RI060_05485, glnA (RI060_30575), glnII (RI060_30695), glnA (RI060_30905), RI060_34400, RI060_41955.
Step 2: L-Glutamine <=> Carbamoyl phosphate. 2 ATP + L-Glutamine + HCO3- + H2O <=> 2 ADP + Orthophosphate + L-Glutamate + Carbamoyl phosphate (R00575, EC 6.3.5.5). Catalysed by carbamoyl-phosphate synthase large subunit: carB (RI060_35125); carbamoyl-phosphate synthase small subunit: carA (RI060_35120).
Step 3: Carbamoyl phosphate <=> L-Citrulline. Carbamoyl phosphate + L-Ornithine <=> Orthophosphate + L-Citrulline (R01398, EC 2.1.3.3). Catalysed by ornithine carbamoyltransferase: argF (RI060_09840), RI060_18595.
Step 4: L-Citrulline <=> N-(L-Arginino)succinate. ATP + L-Citrulline + L-Aspartate <=> AMP + Diphosphate + N-(L-Arginino)succinate (R01954, EC 6.3.4.5). Catalysed by argininosuccinate synthase: argG (RI060_08150), RI060_34620.
Step 5: N-(L-Arginino)succinate <=> L-Arginine. N-(L-Arginino)succinate <=> Fumarate + L-Arginine (R01086, EC 4.3.2.1). Catalysed by argininosuccinate lyase: argH (RI060_34625).
Step 6: L-Arginine <=> CO2 + Ammonia. L-Arginine + 2 H2O <=> L-Ornithine + CO2 + 2 Ammonia (R13308, EC 3.5.3.27). Catalysed by arginine dihydrolase: RI060_05595, RI060_36585.

Ornithine biosynthesis, glutamate => ornithine (module M00028, complete in this genome)
Step 1: L-Glutamate <=> N-Acetyl-L-glutamate. Acetyl-CoA + L-Glutamate <=> CoA + N-Acetyl-L-glutamate (R00259, EC 2.3.1.1). Catalysed by amino-acid N-acetyltransferase: RI060_18025; glutamate N-acetyltransferase / amino-acid N-acetyltransferase: argJ (RI060_34570); N-acetylglutamate synthase: RI060_14120.
Step 2: N-Acetyl-L-glutamate <=> N-Acetyl-L-glutamate 5-phosphate. ATP + N-Acetyl-L-glutamate <=> ADP + N-Acetyl-L-glutamate 5-phosphate (R02649, EC 2.7.2.8). Catalysed by acetylglutamate kinase: argB (RI060_04980), argB (RI060_34575).
Step 3: N-Acetyl-L-glutamate 5-phosphate <=> N-Acetyl-L-glutamate 5-semialdehyde. N-Acetyl-L-glutamate 5-semialdehyde + Orthophosphate + NADP+ <=> N-Acetyl-L-glutamate 5-phosphate + NADPH + H+ (R03443, EC 1.2.1.38). Catalysed by N-acetyl-gamma-glutamyl-phosphate reductase: argC (RI060_34565).
Step 4: N-Acetyl-L-glutamate 5-semialdehyde <=> N-Acetylornithine. N-Acetylornithine + 2-Oxoglutarate <=> N-Acetyl-L-glutamate 5-semialdehyde + L-Glutamate (R02283, EC 2.6.1.11). Catalysed by acetylornithine/N-succinyldiaminopimelate aminotransferase: RI060_34580.
Step 5: N-Acetylornithine <=> L-Ornithine. N-Acetylornithine + L-Glutamate <=> L-Ornithine + N-Acetyl-L-glutamate (R02282, EC 2.3.1.35). Catalysed by glutamate N-acetyltransferase / amino-acid N-acetyltransferase: argJ.

Guanine ribonucleotide biosynthesis, IMP => GDP,GTP (module M00050, complete in this genome)
Step 1: IMP <=> Xanthosine 5'-phosphate. IMP + NAD+ + H2O <=> Xanthosine 5'-phosphate + NADH + H+ (R01130, EC 1.1.1.205). Catalysed by IMP dehydrogenase: RI060_15875, guaB (RI060_15880).
Step 2: Xanthosine 5'-phosphate <=> GMP. ATP + Xanthosine 5'-phosphate + Ammonia <=> AMP + Diphosphate + GMP (R01230, EC 6.3.5.2). Catalysed by GMP synthase (glutamine-hydrolysing): guaA (RI060_15800). Alternatively: ATP + Xanthosine 5'-phosphate + L-Glutamine + H2O <=> AMP + Diphosphate + GMP + L-Glutamate (R01231, EC 6.3.5.2). Catalysed by GMP synthase (glutamine-hydrolysing): guaA.
Step 3: GMP <=> GDP. ATP + GMP <=> ADP + GDP (R00332, EC 2.7.4.8). Catalysed by guanylate kinase: gmk (RI060_35145).
Step 4: GDP <=> GTP. ATP + GDP <=> ADP + GTP (R00330, EC 2.7.4.6). Catalysed by nucleoside-diphosphate kinase: ndk.

Pyrimidine ribonucleotide biosynthesis, UMP => UDP/UTP,CDP/CTP (module M00052, complete in this genome)
Step 1: UMP <=> UDP. ATP + UMP <=> ADP + UDP (R00158, EC 2.7.4.22). Catalysed by uridylate kinase: pyrH (RI060_11425).
Step 2: UDP <=> UTP. ATP + UDP <=> ADP + UTP (R00156, EC 2.7.4.6). Catalysed by nucleoside-diphosphate kinase: ndk.
Step 3: UTP <=> CTP. ATP + UTP + Ammonia <=> ADP + Orthophosphate + CTP (R00571, EC 6.3.4.2). Catalysed by CTP synthase: RI060_33485. Alternatively: ATP + UTP + L-Glutamine + H2O <=> ADP + Orthophosphate + CTP + L-Glutamate (R00573, EC 6.3.4.2). Catalysed by CTP synthase: RI060_33485.
Step 4: CTP <=> CDP. ATP + CDP <=> ADP + CTP (R00570, EC 2.7.4.6). Catalysed by nucleoside-diphosphate kinase: ndk.

Ectoine biosynthesis, aspartate => ectoine (module M00033, complete in this genome)
Step 1: L-Aspartate <=> 4-Phospho-L-aspartate. Reaction R00480 (RI060_18960), as in step 1 of module M00016.
Step 2: 4-Phospho-L-aspartate <=> L-Aspartate 4-semialdehyde. Reaction R02291 (RI060_18955, RI060_27610), as in step 2 of module M00016.
Step 3: L-Aspartate 4-semialdehyde <=> L-2,4-Diaminobutanoate. L-Glutamate + L-Aspartate 4-semialdehyde <=> 2-Oxoglutarate + L-2,4-Diaminobutanoate (R06977, EC 2.6.1.76). Catalysed by diaminobutyrate-2-oxoglutarate transaminase: RI060_10610, ectB (RI060_32990).
Step 4: L-2,4-Diaminobutanoate <=> N(gamma)-Acetyldiaminobutyrate. L-2,4-Diaminobutanoate + Acetyl-CoA <=> N(gamma)-Acetyldiaminobutyrate + CoA (R06978, EC 2.3.1.178). Catalysed by L-2,4-diaminobutyric acid acetyltransferase: ectA (RI060_32995).
Step 5: N(gamma)-Acetyldiaminobutyrate <=> Ectoine. N(gamma)-Acetyldiaminobutyrate <=> H2O + Ectoine (R06979, EC 4.2.1.108). Catalysed by L-ectoine synthase: RI060_32985.

NAD biosynthesis, aspartate => quinolinate => NAD (module M00115, complete in this genome)
Step 1: L-Aspartate <=> Iminoaspartate. L-Aspartate + Oxygen <=> Iminoaspartate + Hydrogen peroxide (R00481, EC 1.4.3.16). Catalysed by L-aspartate oxidase: RI060_18055.
Step 2: Iminoaspartate <=> Quinolinate. Quinolinate + 2 H2O + Orthophosphate <=> Iminoaspartate + Glycerone phosphate (R04292, EC 2.5.1.72). Catalysed by quinolinate synthase: nadA (RI060_31125).
Step 3: Quinolinate <=> Nicotinate D-ribonucleotide. Nicotinate D-ribonucleotide + Diphosphate + CO2 <=> Quinolinate + 5-Phospho-alpha-D-ribose 1-diphosphate (R03348, EC 2.4.2.19). Catalysed by nicotinate-nucleotide pyrophosphorylase (carboxylating): nadC (RI060_00385), nadC (RI060_18050).
Step 4: Nicotinate D-ribonucleotide <=> Deamino-NAD+. ATP + Nicotinate D-ribonucleotide <=> Diphosphate + Deamino-NAD+ (R03005, EC 2.7.7.18). Catalysed by nicotinate-nucleotide adenylyltransferase: nadD (RI060_28175).
Step 5: Deamino-NAD+ <=> NAD+. ATP + Deamino-NAD+ + L-Glutamine + H2O <=> AMP + Diphosphate + NAD+ + L-Glutamate (R00257, EC 6.3.5.1). Catalysed by NAD+ synthase (glutamine-hydrolysing): RI060_30545.

Pantothenate biosynthesis, valine/L-aspartate => pantothenate (module M00119, complete in this genome)
Step 1: L-Valine <=> 3-Methyl-2-oxobutanoic acid. Reaction R01214 (RI060_11905, RI060_34775), as in step 5 of module M00019.
Step 2: 3-Methyl-2-oxobutanoic acid <=> 2-Dehydropantoate. 5,10-Methylenetetrahydrofolate + 3-Methyl-2-oxobutanoic acid + H2O <=> Tetrahydrofolate + 2-Dehydropantoate (R01226, EC 2.1.2.11). Catalysed by 3-methyl-2-oxobutanoate hydroxymethyltransferase: panB (RI060_30510).
Step 3: 2-Dehydropantoate <=> (R)-Pantoate. (R)-Pantoate + NADP+ <=> 2-Dehydropantoate + NADPH + H+ (R02472, EC 1.1.1.169). Catalysed by 2-dehydropantoate 2-reductase: RI060_06890, RI060_08420, RI060_29850.
Step 4: New starting compound: L-Aspartate <=> beta-Alanine. L-Aspartate <=> beta-Alanine + CO2 (R00489, EC 4.1.1.11, 4.1.1.15). Catalysed by aspartate 1-decarboxylase: RI060_04365; glutamate decarboxylase: RI060_18215.
Step 5: (R)-Pantoate + beta-Alanine <=> Pantothenate. ATP + (R)-Pantoate + beta-Alanine <=> AMP + Diphosphate + Pantothenate (R02473, EC 6.3.2.1). Catalysed by pantoate--beta-alanine ligase: panC (RI060_18060).

Coenzyme A biosynthesis, pantothenate => CoA (module M00120, complete in this genome)
Step 1: Pantothenate <=> D-4'-Phosphopantothenate. ATP + Pantothenate <=> ADP + D-4'-Phosphopantothenate (R03018, EC 2.7.1.33). Catalysed by type I pantothenate kinase: coaA (RI060_16100); type III pantothenate kinase: RI060_18045.
Step 2: D-4'-Phosphopantothenate <=> (R)-4'-Phosphopantothenoyl-L-cysteine. CTP + D-4'-Phosphopantothenate + L-Cysteine <=> CMP + Diphosphate + (R)-4'-Phosphopantothenoyl-L-cysteine (R04231, EC 6.3.2.5). Catalysed by phosphopantothenoylcysteine decarboxylase / phosphopantothenate---cysteine ligase: coaBC (RI060_35155).
